Folate metabolism in Sarcina nov ERR1204026
Subsystem of AGORA2 Sarcina nov ERR1204026, a genome-scale metabolic model of Sarcina nov ERR1204026, version 2.01. It holds 22 reactions and 13 genes.

1. 4-amino-4-deoxychorismate synthase, EC 2.6.1.85
   chorismate + L-glutamine => 4-amino-4-deoxychorismate + L-glutamate  (cytosol)
   Genes: ERR1204026.contigs.RAST.CDS.2709 or ERR1204026.contigs.RAST.CDS.2710

2. 4-aminobenzoate synthase, EC 4.1.3.38
   4-amino-4-deoxychorismate => 4-Aminobenzoate + H+ + Pyruvate  (cytosol)
   Genes: ERR1204026.contigs.RAST.CDS.2711

3. dihydropteroate synthase, EC 2.5.1.15
   2-Amino-4-hydroxy-6-hydroxymethyl-7,8-dihydropteridine + 4-Aminobenzoate => Dihydropteroate + H2O  (cytosol)
   Genes: ERR1204026.contigs.RAST.CDS.2714

4. dihydrofolate synthase, EC 6.3.2.12
   ATP + Dihydropteroate + L-glutamate => ADP + 7,8-Dihydrofolate + H+ + phosphate  (cytosol)
   Genes: ERR1204026.contigs.RAST.CDS.1804 and ERR1204026.contigs.RAST.CDS.1804

5. dihydrofolate reductase, EC 1.5.1.3
   7,8-Dihydrofolate + NADP+ <=> Folate + NADPH  (cytosol)
   Genes: ERR1204026.contigs.RAST.CDS.87

6. Dihydrofolate Reductase, EC 1.5.1.3
   7,8-Dihydrofolate + H+ + NADPH <=> NADP+ + 5,6,7,8-Tetrahydrofolate  (cytosol)
   Genes: ERR1204026.contigs.RAST.CDS.87

7. TetrahydrofolateL-glutamate gamma-ligase (ADP-forming), EC 6.3.2.17
   ATP + L-glutamate + 5,6,7,8-Tetrahydrofolate => ADP + H+ + phosphate + Tetrahydrofolyl-[Glu](2)  (cytosol)
   Genes: ERR1204026.contigs.RAST.CDS.1804 and ERR1204026.contigs.RAST.CDS.1804

8. Formate-Tetrahydrofolate Ligase, EC 6.3.2.17
   ATP + Formate + 5,6,7,8-Tetrahydrofolate => 10-Formyltetrahydrofolate + ADP + phosphate  (cytosol)
   Genes: ERR1204026.contigs.RAST.CDS.821

9. Folylpolyglutamate Synthetase (10Fthf), EC 6.3.2.17
   10-Formyltetrahydrofolate + ATP + 4 L-glutamate => 10-formyltetrahydrofolate-[Glu](5) + ADP + 3 H2O + H+ + phosphate  (cytosol)
   Genes: ERR1204026.contigs.RAST.CDS.1804 and ERR1204026.contigs.RAST.CDS.1804

10. Methenyltetrahydrofolate Cyclohydrolase, EC 3.5.4.9
   H2O + 5,10-Methenyltetrahydrofolate <=> 10-Formyltetrahydrofolate + H+  (cytosol)
   Genes: ERR1204026.contigs.RAST.CDS.821 or (ERR1204026.contigs.RAST.CDS.1896 and ERR1204026.contigs.RAST.CDS.1896)

11. dihydropteroate synthase, EC 2.5.1.15
   2-Amino-4-hydroxy-6-hydroxymethyl-7,8-dihydropteridine diphosphate + 4-Aminobenzoate => Dihydropteroate + Diphosphate  (cytosol)
   Genes: ERR1204026.contigs.RAST.CDS.2714

12. alkaline phosphatase (Dihydroneopterin), EC 3.1.3.1
   7,8-dihydroneopterin 3-triphosphate(4-) + 3 H2O => Dihydroneopterin + 2 H+ + 3 phosphate  (cytosol)
   Genes: ERR1204026.contigs.RAST.CDS.2713

13. dihydroneopterin aldolase, EC 4.1.2.25
   Dihydroneopterin => 2-Amino-4-hydroxy-6-hydroxymethyl-7,8-dihydropteridine + glycolaldehyde  (cytosol)
   Genes: ERR1204026.contigs.RAST.CDS.2715

14. 2-amino-4-hydroxy-6-hydroxymethyldihydropteridine diphosphokinase, EC 2.7.6.3
   2-Amino-4-hydroxy-6-hydroxymethyl-7,8-dihydropteridine + ATP => 2-Amino-4-hydroxy-6-hydroxymethyl-7,8-dihydropteridine diphosphate + AMP + H+  (cytosol)
   Genes: ERR1204026.contigs.RAST.CDS.2715

15. Formiminotetrahydrofolate Cyclodeaminase (Ec 4.3.1.4), EC 3.2.1.18
   5-Formiminotetrahydrofolate + 2 H+ <=> 5,10-Methenyltetrahydrofolate + Ammonium  (cytosol)
   Genes: ERR1204026.contigs.RAST.CDS.1851

16. Methylenetetrahydrofolate Dehydrogenase (NADP), EC 1.5.1.5
   5,10-Methylenetetrahydrofolate + NADP+ <=> 5,10-Methenyltetrahydrofolate + NADPH  (cytosol)
   Genes: ERR1204026.contigs.RAST.CDS.1896 and ERR1204026.contigs.RAST.CDS.1896

17. 5-Formethyltetrahydrofolate Cyclo-Ligase, EC 6.3.3.2
   5-formyltetrahydrofolate(2-) + ATP => ADP + 5,10-Methenyltetrahydrofolate + phosphate  (cytosol)
   Genes: ERR1204026.contigs.RAST.CDS.907

18. methylenetetrahydrofolate reductase NADPH2, EC 1.5.1.20
   5-Methyltetrahydrofolate + NADP+ <=> 2 H+ + 5,10-Methylenetetrahydrofolate + NADPH  (cytosol)

19. GTP 7, 8-8, 9-Dihydrolase, EC 3.5.4.16
   GTP + H2O => Formamidopyrimidine nucleoside triphosphate  (cytosol)
   Genes: ERR1204026.contigs.RAST.CDS.2712

20. Formamidopyrimidine Nucleoside Triphosphate 7, 8-8, 9-Dihydrolase, EC 3.5.4.16
   Formamidopyrimidine nucleoside triphosphate + H2O => 2,5-Diaminopyrimidine nucleoside triphosphate + Formate + H+  (cytosol)
   Genes: ERR1204026.contigs.RAST.CDS.2712

21. GTP 7, 8-8, 9-Dihydrolase, EC 3.5.4.16
   2,5-Diaminopyrimidine nucleoside triphosphate => 2,5-Diamino-6-(5-triphosphoryl-3,4-trihydroxy-2-oxopentyl)- amino-4-oxopyrimidine  (cytosol)
   Genes: ERR1204026.contigs.RAST.CDS.2712

22. 2-Amino-4-Hydroxy-6- (Erythro-1, 2, 3-Trihydroxypropyl) Dihydropteridine Triphosphate 7, 8-8, 9-Dihydrolase, EC 3.5.4.16
   7,8-dihydroneopterin 3-triphosphate(4-) + H2O => 2,5-Diamino-6-(5-triphosphoryl-3,4-trihydroxy-2-oxopentyl)- amino-4-oxopyrimidine  (cytosol)
   Genes: ERR1204026.contigs.RAST.CDS.2712

Genes: ERR1204026.contigs.RAST.CDS.2711, ERR1204026.contigs.RAST.CDS.2709, ERR1204026.contigs.RAST.CDS.2710, ERR1204026.contigs.RAST.CDS.2713, ERR1204026.contigs.RAST.CDS.87, ERR1204026.contigs.RAST.CDS.1804, ERR1204026.contigs.RAST.CDS.2715, ERR1204026.contigs.RAST.CDS.2714, ERR1204026.contigs.RAST.CDS.1851, ERR1204026.contigs.RAST.CDS.907, ERR1204026.contigs.RAST.CDS.821, ERR1204026.contigs.RAST.CDS.1896, ERR1204026.contigs.RAST.CDS.2712